Pentose phosphate pathway in Rickettsia prowazekii str. NMRC Madrid E
Subsystem of 1290427.3 (emmamglass/PATHGENN), a genome-scale metabolic model of Rickettsia prowazekii str. NMRC Madrid E. It holds 3 reactions and 3 genes.
The model file names no subsystems; reactions are grouped by the subsystem or pathway that their identifiers have in BiGG, VMH, KEGG or MetaCyc, so a group may be only a fragment of its pathway.
Identifiers like rpr:RP299 are KEGG genes, often of other species, which seem to stand in for this genome's matching genes.

- ribose-5-phosphate <-> D-Ribulose5-phosphate in the cytosol. 5-phosphoribose isomerase (EC 5.3.1.6), encoded by rpr:RP299.
- Ribose 1-phosphate <-> alpha-D-Ribose 5-phosphate in the cytosol. Phosphoglucomutase (EC 5.4.2.2, 5.4.2.7), encoded by stur:STURON_00823.
- deoxyribose-5-phosphate <-> Glyceraldehyde3-phosphate + Acetaldehyde in the cytosol. 2-Deoxy-D-Ribose-5-Phosphate Acetaldehyde-Lyase (D-Glyceraldehyde-3-Phosphate-Forming) (EC 4.1.2.4), encoded by tid:Thein_0176.

Genes: rpr:RP299, stur:STURON_00823, tid:Thein_0176